AGORA2 Campylobacter jejuni subsp jejuni 6399: Bile acid metabolism
Organism: Campylobacter jejuni subsp jejuni 6399
3 reactions and 1 gene.

1. Glycodeoxycholate hydrolysis by bile salt hydrolase (EC 3.5.1.24), periplasmatic
   Glycodeoxycholic Acid + H2O => deoxycholic acid + Glycine + H+  (periplasm)

2. rxn03289
   3alpha,7alpha,12alpha,24-Tetrahydroxy-5beta-cholestanoyl-CoA + NAD+ <=> 3alpha,7alpha,12alpha-trihydroxy-24-oxo-5beta-cholestan-26-oyl-CoA(4-) + H+ + NADH  (cytosol)
   Genes: WP_002788892.1

3. Taurodeoxycholate hydrolysis by bile salt hydrolase (EC 3.5.1.24), periplasmatic
   H2O + Taurodeoxycholic acid => deoxycholic acid + Taurine  (periplasm)